One subsystem of Path2Models BMID000000142244, a genome-scale metabolic model of Bacillus amyloliquefaciens subsp. plantarum UCMB5036: 5 reactions and 7 genes.
The model assigns no subsystems; reactions are grouped by the KEGG pathway of their KEGG reaction, so a group may be only a fragment of its pathway. Arrows are two-way because the pipeline did not curate directions.

1. (S)-3-Hydroxybutanoyl-CoA hydro-lyase, EC 4.2.1.-, 4.2.1.116, 4.2.1.17, 4.2.1.55
   H2O + crotonoyl-CoA(4-) ⇌ (S)-3-hydroxybutanoyl-CoA(4-)  (intracellular)
   Genes: BAM5036_2500
   KEGG R03026

2. 4-Nitrophenyl phosphate phosphohydrolase, EC 3.1.3.1, 3.1.3.2, 3.1.3.41
   H2O + 4-nitrophenyl phosphate ⇌ H(+) + 4-nitrophenolate + phosphate  (intracellular)
   Genes: BAM5036_0248 or BAM5036_0869
   KEGG R03024

3. Parathion,reduced-flavoprotein:oxygen oxidoreductase, EC 1.14.14.1
   H2O + an oxidized flavoprotein + paraoxon + sulfur ⇌ a reduced flavoprotein + parathion + dioxygen  (intracellular)
   Genes: BAM5036_0659 or BAM5036_2365
   KEGG R05259

4. Benzoyl phosphate phosphohydrolase, EC 3.6.1.7
   H2O + Benzoyl phosphate ⇌ 2 H(+) + benzoate + phosphate  (intracellular)
   Genes: BAM5036_0695
   KEGG R01421

5. 3-hydroxy-5-oxohexanoyl-CoA:acetate CoA-transferase, EC 2.8.3.-, 2.8.3.8
   acetate + 3-hydroxy-5- oxohexanoyl-CoA ⇌ acetyl-CoA(4-) + 3-hydroxy-5-oxohexanoate  (intracellular)
   Genes: BAM5036_1888
   KEGG R07832

Genes: BAM5036_2500, BAM5036_0248, BAM5036_0869, BAM5036_0659, BAM5036_2365, BAM5036_0695, BAM5036_1888

Subsystem: Aminobenzoate degradation